OptFlux repository model iLB1027_lipid: Glutathione metabolism
Organism: an organism that the file does not name
4 reactions and 3 genes.
The model file names no subsystems; reactions are grouped by the subsystem or pathway that their identifiers have in BiGG, VMH, KEGG or MetaCyc, so a group may be only a fragment of its pathway.

- NADH + Glutathione disulfide, oxidized + H+ -> 2 Glutathione, reduced + NAD+ in the mitochondrion. Glutathione-disulfide reductase, mitochondria (EC 1.8.1.7), encoded by G_310104.
- Glutathione disulfide, oxidized + H+ + NADH -> NAD+ + 2 Glutathione, reduced in the chloroplast. Glutathione-disulfide reductase, chloroplast (EC 1.8.1.7), encoded by G_310104.
- H+ + NADH + Glutathione disulfide, oxidized -> NAD+ + 2 Glutathione, reduced in the cytoplasm. Glutathione-disulfide reductase (EC 1.8.1.7), encoded by G_310104.
- Hydrogen peroxide + 2 Glutathione, reduced -> 2 H2O + Glutathione disulfide, oxidized in the cytoplasm. Glutathione:hydrogen-peroxide oxidoreductase, encoded by G_309353 or G_306285.

Genes: G_310104, G_309353, G_306285